UDP-N-acetylmuramoyl-pentapeptide biosynthesis III (meso-diaminopimelate containing) in an organism or community that the file does not name
Subsystem of HS (PaulineGHG/aucomana), a genome-scale metabolic model of an organism or community that the file does not name. It holds 6 reactions and 7 genes.

1. D-alanine--D-alanine ligase B
   2 D-alanine + ATP -> H+ + D-alanyl-D-alanine + phosphate + ADP  (cytosol)
   Genes: (EcHS_A0447) or (EcHS_A0098)

2. UDP-N-acetylmuramoyl-L-alanyl-D-glutamyl-meso-2,6-diaminopimelate ligase
   UDP-N-acetyl-α-D-muramoyl-L-alanyl-γ-D-glutamyl-meso-2,6-diaminopimelate + ATP + D-alanyl-D-alanine -> H+ + UDP-N-acetyl-α-D-muramoyl-L-alanyl-γ-D-glutamyl-meso-2,6-diaminopimeloyl-D-alanyl-D-alanine + phosphate + ADP  (cytosol)
   Genes: EcHS_A0092

3. UDP-N-acetylmuramoylalanyl-D-glutamate--2, 6-diaminopimelate ligase
   UDP-N-acetyl-α-D-muramoyl-L-alanyl-D-glutamate + ATP + meso-diaminopimelate -> H+ + UDP-N-acetyl-α-D-muramoyl-L-alanyl-γ-D-glutamyl-meso-2,6-diaminopimelate + phosphate + ADP  (cytosol)
   Genes: EcHS_A0091

4. UDP-N-acetylglucosamine 1-carboxyvinyltransferase
   UDP-N-acetyl-α-D-glucosamine + phosphoenolpyruvate -> UDP-N-acetyl-α-D-glucosamine-enolpyruvate + phosphate  (cytosol)
   Genes: EcHS_A3382

5. UDP-N-acetylenolpyruvoylglucosamine reductase
   H+ + NADPH + UDP-N-acetyl-α-D-glucosamine-enolpyruvate -> NADP+ + UDP-N-acetyl-α-D-muramate  (cytosol)
   Genes: EcHS_A4206

6. UDP-N-acetylmuramate--alanine ligase
   L-alanine + ATP + UDP-N-acetyl-α-D-muramate -> H+ + UDP-N-acetyl-α-D-muramoyl-L-alanine + phosphate + ADP  (cytosol)
   Genes: EcHS_A0097

Genes: EcHS_A0447, EcHS_A0098, EcHS_A0097, EcHS_A0092, EcHS_A0091, EcHS_A3382, EcHS_A4206